Escherichia coli str. K-12 substr. MG1655 (brsynth/rpExtractSink): seed:Arginine and Ornithine Degradation/Ornithine to Proline
Organism: Escherichia coli K-12
11 reactions and 12 genes.
The model file names no subsystems; reactions are grouped by the subsystem or pathway that their identifiers have in BiGG, VMH, KEGG or MetaCyc, so a group may be only a fragment of its pathway.

- 1-pyrroline-5-carboxylate + 2 H2O + NAD(+) -> H(+) + NADH + L-glutamate in the cytoplasm. R65B6F499 (EC 1.5.1.12), encoded by PUTA_ECOLI.
- H(+) + L-arginine -> CO2 + agmatine in the cytoplasm. R99B31807 (EC 4.1.1.19), encoded by ADIA_ECOLI.
- H2O + agmatine -> urea + putrescine in the cytoplasm. R4938DB0B (EC 3.5.3.11), encoded by SPEB_ECOLI.
- putrescine + 2-oxoglutarate -> 4-aminobutanal + L-glutamate in the cytoplasm. RCAF4B249 (EC 2.6.1.29, 2.6.1.82), encoded by PAT_ECOLI.
- H(+) + L-ornithine -> putrescine + CO2 in the cytoplasm. RA760988D (EC 4.1.1.17), encoded by DCOR_ECOLI or DCOS_ECOLI.
- H(+) + L-arginine -> CO2 + agmatine in the periplasmic space. RBD7AEB7B (EC 4.1.1.19), encoded by SPEA_ECOLI.
- L-arginine + succinyl-CoA -> H(+) + CoA + N(2)-(3-carboxylatopropionyl)-L-arginine(1-) in the cytoplasm. RDD32633E (EC 2.3.1.109), encoded by ASTA_ECOLI.
- 2 H(+) + N(2)-(3-carboxylatopropionyl)-L-arginine(1-) + 2 H2O -> N(2)-succinyl-L-ornithinate(1-) + CO2 + 2 NH4(+) in the cytoplasm. R1D836B93 (EC 3.5.3.23), encoded by ASTB_ECOLI.
- N(2)-succinyl-L-ornithinate(1-) + 2-oxoglutarate -> N-succinyl-L-glutamic 5-semialdehyde(2-) + L-glutamate in the cytoplasm. RB84E9B93 (EC 2.6.1.81), encoded by ASTC_ECOLI.
- N-succinyl-L-glutamic 5-semialdehyde(2-) + H2O + NAD(+) -> 2 H(+) + NADH + N-(3-carboxylatopropanoyl)-L-glutamate(3-) in the cytoplasm. REA71AEC6 (EC 1.2.1.71), encoded by ASTD_ECOLI.
- N-(3-carboxylatopropanoyl)-L-glutamate(3-) + H2O -> succinate + L-glutamate in the cytoplasm. R6DF305B9 (EC 3.5.1.96), encoded by ASTE_ECOLI.